A KEGG organism pathway
Organism: Campylobacter vulpis (Prokaryotes > Bacteria > Campylobacterota > Campylobacter)
Derived from the reference map by orthology, which does not show that the pathway is active here.
Only part of this genome's gene assignments is listed here.

## Reaction sequence 1
1) Glycerone phosphate <=> D-Glyceraldehyde 3-phosphate. D-Glyceraldehyde 3-phosphate <=> Glycerone phosphate (R01015, EC 5.3.1.1). Catalysed by triosephosphate isomerase (TIM): tpiA (CVULP_1554).
2) D-Glyceraldehyde 3-phosphate <=> 3-Phospho-D-glyceroyl phosphate. D-Glyceraldehyde 3-phosphate + Orthophosphate + NAD+ <=> 3-Phospho-D-glyceroyl phosphate + NADH + H+ (R01061, EC 1.2.1.12). Catalysed by glyceraldehyde 3-phosphate dehydrogenase (phosphorylating): gapA (CVULP_1552).
3) 3-Phospho-D-glyceroyl phosphate <=> 3-Phospho-D-glycerate. ATP + 3-Phospho-D-glycerate <=> ADP + 3-Phospho-D-glyceroyl phosphate (R01512, EC 2.7.2.3). Catalysed by phosphoglycerate kinase: pgk (CVULP_1553).
4) 3-Phospho-D-glycerate <=> 2-Phospho-D-glycerate. 2-Phospho-D-glycerate <=> 3-Phospho-D-glycerate (R01518, EC 5.4.2.12). Catalysed by 2,3-bisphosphoglycerate-independent phosphoglycerate mutase: pgm (CVULP_0609).
5) 2-Phospho-D-glycerate <=> Phosphoenolpyruvate. 2-Phospho-D-glycerate <=> Phosphoenolpyruvate + H2O (R00658, EC 4.2.1.11). Catalysed by enolase 1/2/3: eno (CVULP_1588).
6) Phosphoenolpyruvate => Pyruvate. ATP + Pyruvate <=> ADP + Phosphoenolpyruvate (R00200, EC 2.7.1.40). Catalysed by pyruvate kinase: pykF (CVULP_0595).

## Reaction sequence 2
1) D-Fructose 6-phosphate + D-Glyceraldehyde 3-phosphate <=> D-Erythrose 4-phosphate + D-Xylulose 5-phosphate (R01067, EC 2.2.1.1). Catalysed by transketolase: tkt (CVULP_0271).
2) D-Erythrose 4-phosphate + D-Fructose 6-phosphate <=> Sedoheptulose 7-phosphate + D-Glyceraldehyde 3-phosphate. Sedoheptulose 7-phosphate + D-Glyceraldehyde 3-phosphate <=> D-Erythrose 4-phosphate + D-Fructose 6-phosphate (R08575, EC 2.2.1.2). Catalysed by transaldolase: tal (CVULP_1135).
3) Sedoheptulose 7-phosphate + D-Glyceraldehyde 3-phosphate <=> D-Ribose 5-phosphate + D-Xylulose 5-phosphate (R01641, EC 2.2.1.1). Catalysed by transketolase: tkt.
4) D-Xylulose 5-phosphate <=> D-Ribulose 5-phosphate. D-Ribulose 5-phosphate <=> D-Xylulose 5-phosphate (R01529, EC 5.1.3.1). Catalysed by ribulose-phosphate 3-epimerase: rpe (CVULP_0914).
5) D-Ribulose 5-phosphate <=> D-Ribose 5-phosphate. D-Ribose 5-phosphate <=> D-Ribulose 5-phosphate (R01056, EC 5.3.1.6). Catalysed by ribose 5-phosphate isomerase B: rpiB (CVULP_1027).

## Reaction sequence 3
1) 3-Phospho-D-glycerate => 3-Phosphonooxypyruvate. 3-Phospho-D-glycerate + NAD+ <=> 3-Phosphonooxypyruvate + NADH + H+ (R01513, EC 1.1.1.95). Catalysed by D-3-phosphoglycerate dehydrogenase / 2-oxoglutarate reductase: serA (CVULP_0647).
2) 3-Phosphonooxypyruvate => O-Phospho-L-serine. O-Phospho-L-serine + 2-Oxoglutarate <=> 3-Phosphonooxypyruvate + L-Glutamate (R04173, EC 2.6.1.52). Catalysed by phosphoserine aminotransferase: serC (CVULP_0541).
3) O-Phospho-L-serine => L-Serine. O-Phospho-L-serine + H2O <=> L-Serine + Orthophosphate (R00582, EC 3.1.3.3). Catalysed by phosphoserine phosphatase: serB (CVULP_1136).

## Reaction sequence 4
1) Oxaloacetate + Acetyl-CoA <=> Citrate. Citrate + CoA <=> Acetyl-CoA + H2O + Oxaloacetate (R00351, EC 2.3.3.1). Catalysed by citrate synthase: gltA (CVULP_1595).
2) Citrate => Isocitrate. Citrate <=> cis-Aconitate + H2O (R01325, EC 4.2.1.3). Catalysed by aconitate hydratase 2 / 2-methylisocitrate dehydratase: acnB (CVULP_0866). Then: Isocitrate <=> cis-Aconitate + H2O (R01900, EC 4.2.1.3). Catalysed by aconitate hydratase 2 / 2-methylisocitrate dehydratase: acnB. Alternatively: Citrate <=> Isocitrate (R01324, EC 4.2.1.3). Catalysed by aconitate hydratase 2 / 2-methylisocitrate dehydratase: acnB.
3) Isocitrate => 2-Oxoglutarate. Isocitrate + NADP+ <=> Oxalosuccinate + NADPH + H+ (R01899, EC 1.1.1.42). Catalysed by isocitrate dehydrogenase: icd (CVULP_0854). Then: Oxalosuccinate <=> 2-Oxoglutarate + CO2 (R00268, EC 1.1.1.42). Catalysed by isocitrate dehydrogenase: icd. Alternatively: Isocitrate + NADP+ <=> 2-Oxoglutarate + CO2 + NADPH + H+ (R00267, EC 1.1.1.42). Catalysed by isocitrate dehydrogenase: icd.

## Reaction sequence 5
1) Acetyl-CoA <=> Acetyl phosphate. Acetyl-CoA + Orthophosphate <=> CoA + Acetyl phosphate (R00230, EC 2.3.1.8). Catalysed by phosphate acetyltransferase: pta (CVULP_0748).
2) Acetyl phosphate <=> Acetate. ATP + Acetate <=> ADP + Acetyl phosphate (R00315, EC 2.7.2.1). Catalysed by acetate kinase: ackA (CVULP_0747).

## Reaction sequence 6 (genes listed for only part of it)
1) CO2 + D-Ribulose 1,5-bisphosphate => 3-Phospho-D-glycerate. Reaction R00024.
2) 3-Phospho-D-glycerate <=> 3-Phospho-D-glyceroyl phosphate. Reaction R01512 (pgk), as in step 3 of reaction sequence 1.
3) 3-Phospho-D-glyceroyl phosphate <=> D-Glyceraldehyde 3-phosphate. Reaction R01061 (gapA), as in step 2 of reaction sequence 1.
4) D-Glyceraldehyde 3-phosphate <=> Glycerone phosphate. Reaction R01015 (tpiA), as in step 1 of reaction sequence 1.
5) D-Glyceraldehyde 3-phosphate + Glycerone phosphate <=> D-Fructose 1,6-bisphosphate. D-Fructose 1,6-bisphosphate <=> Glycerone phosphate + D-Glyceraldehyde 3-phosphate (R01068, EC 4.1.2.13). Catalysed by fructose-bisphosphate aldolase, class II: fbaA (CVULP_1369).
6) D-Fructose 1,6-bisphosphate => D-Fructose 6-phosphate. D-Fructose 1,6-bisphosphate + H2O <=> D-Fructose 6-phosphate + Orthophosphate (R00762, EC 3.1.3.11). Catalysed by fructose-1,6-bisphosphatase I: fbp (CVULP_0862).
7) D-Fructose 6-phosphate + D-Glyceraldehyde 3-phosphate <=> D-Erythrose 4-phosphate + D-Xylulose 5-phosphate. Reaction R01067 (tkt), as in step 1 of reaction sequence 2.
8) D-Erythrose 4-phosphate + Glycerone phosphate => Sedoheptulose 1,7-bisphosphate. Sedoheptulose 1,7-bisphosphate <=> Glycerone phosphate + D-Erythrose 4-phosphate (R01829, EC 4.1.2.13). Catalysed by fructose-bisphosphate aldolase, class II: fbaA.
9) From the product of step 7: D-Erythrose 4-phosphate + D-Fructose 6-phosphate <=> Sedoheptulose 7-phosphate + D-Glyceraldehyde 3-phosphate. Reaction R08575 (tal), as in step 2 of reaction sequence 2.
10) From the product of step 8: Sedoheptulose 1,7-bisphosphate => Sedoheptulose 7-phosphate. Reaction R01845.
11) Sedoheptulose 7-phosphate + D-Glyceraldehyde 3-phosphate <=> D-Ribose 5-phosphate + D-Xylulose 5-phosphate. Reaction R01641 (tkt), as in step 3 of reaction sequence 2.
12) D-Ribose 5-phosphate <=> D-Ribulose 5-phosphate. Reaction R01056 (rpiB), as in step 5 of reaction sequence 2.
13) From the product of step 11: D-Xylulose 5-phosphate <=> D-Ribulose 5-phosphate. Reaction R01529 (rpe), as in step 4 of reaction sequence 2.
14) D-Ribulose 5-phosphate => D-Ribulose 1,5-bisphosphate. Reaction R01523.

## Reaction sequence 7 (genes listed for only part of it)
1) Acetyl-CoA + Oxaloacetate <=> Citrate. Reaction R00351 (gltA), as in step 1 of reaction sequence 4.
2) Citrate => Isocitrate. Reaction R01325 (acnB), as in step 2 of reaction sequence 4. Then: Reaction R01900 (acnB), as in step 2 of reaction sequence 4. Alternatively: Reaction R01324 (acnB), as in step 2 of reaction sequence 4.
3) Isocitrate => 2-Oxoglutarate. Reaction R01899 (icd), as in step 3 of reaction sequence 4. Then: Reaction R00268 (icd), as in step 3 of reaction sequence 4. Alternatively: Reaction R00267 (icd), as in step 3 of reaction sequence 4.
4) 2-Oxoglutarate + Enzyme N6-(lipoyl)lysine => [Dihydrolipoyllysine-residue succinyltransferase] S-succinyldihydrolipoyllysine. Reaction R00621 then R03316 or R01700.
5) [Dihydrolipoyllysine-residue succinyltransferase] S-succinyldihydrolipoyllysine => Succinyl-CoA + Enzyme N6-(dihydrolipoyl)lysine. Reaction R02570.
6) Enzyme N6-(dihydrolipoyl)lysine => Enzyme N6-(lipoyl)lysine. Reaction R07618.
- Alternative to steps 4-5: 2-Oxoglutarate <=> Succinyl-CoA. 2 Reduced ferredoxin + Succinyl-CoA + CO2 + 2 H+ <=> 2 Oxidized ferredoxin + 2-Oxoglutarate + CoA (R01197, EC 1.2.7.11, 1.2.7.3). Catalysed by 2-oxoglutarate/2-oxoacid ferredoxin oxidoreductase subunit alpha: oorA (CVULP_0849); 2-oxoglutarate/2-oxoacid ferredoxin oxidoreductase subunit beta: oorB (CVULP_0848); 2-oxoglutarate ferredoxin oxidoreductase subunit delta: oorD (CVULP_0850); 2-oxoglutarate ferredoxin oxidoreductase subunit gamma: oorC (CVULP_0847).
7) Succinyl-CoA <=> Succinate. ATP + Succinate + CoA <=> ADP + Orthophosphate + Succinyl-CoA (R00405, EC 6.2.1.5). Catalysed by succinyl-CoA synthetase alpha subunit: sucD (CVULP_0851); succinyl-CoA synthetase beta subunit: sucC (CVULP_0852).
8) Succinate <=> Fumarate. Reaction R02164.
9) Fumarate <=> (S)-Malate. (S)-Malate <=> Fumarate + H2O (R01082, EC 4.2.1.2). Catalysed by fumarate hydratase, class II: fumC (CVULP_0349).
10) (S)-Malate => Oxaloacetate. (S)-Malate + NAD+ <=> Oxaloacetate + NADH + H+ (R00342, EC 1.1.1.37). Catalysed by malate dehydrogenase: mdh (CVULP_0853). Alternatively: (S)-Malate + Quinone <=> Oxaloacetate + Hydroquinone (R00361, EC 1.1.5.4). Catalysed by malate dehydrogenase (quinone): mqo (CVULP_0594).

## Reaction sequence 8 (genes listed for only part of it)
1) Acetyl-CoA <=> Pyruvate. 2 Reduced ferredoxin + Acetyl-CoA + CO2 + 2 H+ <=> 2 Oxidized ferredoxin + Pyruvate + CoA (R01196, EC 1.2.7.1, 1.2.7.11). Catalysed by 2-oxoglutarate/2-oxoacid ferredoxin oxidoreductase subunit alpha: oorA; 2-oxoglutarate/2-oxoacid ferredoxin oxidoreductase subunit beta: oorB; pyruvate-ferredoxin/flavodoxin oxidoreductase: por (CVULP_0145). Alternatively: Pyruvate + CoA + Oxidized flavodoxin <=> Acetyl-CoA + CO2 + Reduced flavodoxin (R10866, EC 1.2.8.1). Catalysed by pyruvate-ferredoxin/flavodoxin oxidoreductase: por.
2) Pyruvate => Phosphoenolpyruvate. Reaction R00199 or R00206.
3) Phosphoenolpyruvate => Oxaloacetate. Reaction R00345.
- Alternative to steps 2-3: Pyruvate => Oxaloacetate. ATP + Pyruvate + HCO3- <=> ADP + Orthophosphate + Oxaloacetate (R00344, EC 6.4.1.1). Catalysed by pyruvate carboxylase subunit A: pycA (CVULP_1182); pyruvate carboxylase subunit B: pycB (CVULP_1152).
4) Oxaloacetate <=> (S)-Malate. Reaction R00342 (mdh), as in step 10 of reaction sequence 7.
5) (S)-Malate <=> Fumarate. Reaction R01082 (fumC), as in step 9 of reaction sequence 7.
6) Fumarate <=> Succinate. Reaction R02164 or R00402.
7) Succinate <=> Succinyl-CoA. Reaction R00405 (sucD, sucC), as in step 7 of reaction sequence 7.
8) Succinyl-CoA <=> 2-Oxoglutarate. Reaction R01197 (oorA, oorB, oorD, oorC), as in the alternative to steps 4-5 of reaction sequence 7.
9) 2-Oxoglutarate <=> Isocitrate. Reaction R00267 (icd), as in step 3 of reaction sequence 4.
10) Isocitrate => cis-Aconitate. Reaction R01900 (acnB), as in step 2 of reaction sequence 4.
11) cis-Aconitate => Citrate. Reaction R01325 (acnB), as in step 2 of reaction sequence 4.
12) Citrate => (3S)-Citryl-CoA. Reaction R01322.
13) (3S)-Citryl-CoA => Oxaloacetate + Acetyl-CoA. Reaction R00354.

## Further reactions
- Acetyl-CoA => Malonyl-CoA. ATP + Acetyl-CoA + HCO3- <=> ADP + Orthophosphate + Malonyl-CoA (R00742, EC 6.4.1.2). Catalysed by acetyl-CoA carboxylase, biotin carboxylase subunit: accC (CVULP_1348); acetyl-CoA carboxylase carboxyl transferase subunit alpha: accA (CVULP_0663); acetyl-CoA carboxylase carboxyl transferase subunit beta: accD (CVULP_0252); acetyl-CoA carboxylase biotin carboxyl carrier protein: accB (CVULP_1349).
- Acetoacetyl-CoA <=> Acetyl-CoA. 2 Acetyl-CoA <=> CoA + Acetoacetyl-CoA (R00238, EC 2.3.1.9). Catalysed by acetyl-CoA C-acetyltransferase: CVULP_0568.
- alpha-D-Glucose 6-phosphate <=> D-Fructose 6-phosphate (R13199, EC 5.3.1.9). Catalysed by glucose-6-phosphate isomerase: pgi (CVULP_0022).
- Glycine => L-Serine. 5,10-Methylenetetrahydrofolate + Glycine + H2O <=> Tetrahydrofolate + L-Serine (R00945, EC 2.1.2.1). Catalysed by glycine hydroxymethyltransferase: glyA (CVULP_0585).
- Acetate => Acetyl-CoA. ATP + Acetate + CoA <=> AMP + Diphosphate + Acetyl-CoA (R00235, EC 6.2.1.1). Catalysed by acetyl-CoA synthetase: acs (CVULP_0361).
- 10-Formyltetrahydrofolate => 5,10-Methenyltetrahydrofolate. 5,10-Methenyltetrahydrofolate + H2O <=> 10-Formyltetrahydrofolate + H+ (R01655, EC 3.5.4.9). Catalysed by methylenetetrahydrofolate dehydrogenase (NADP+) / methenyltetrahydrofolate cyclohydrolase: folD (CVULP_0323).
- 5,10-Methenyltetrahydrofolate => 5,10-Methylenetetrahydrofolate. 5,10-Methylenetetrahydrofolate + NADP+ <=> 5,10-Methenyltetrahydrofolate + NADPH (R01220, EC 1.5.1.5). Catalysed by methylenetetrahydrofolate dehydrogenase (NADP+) / methenyltetrahydrofolate cyclohydrolase: folD.
- Oxaloacetate => Phosphoenolpyruvate. ATP + Oxaloacetate <=> ADP + Phosphoenolpyruvate + CO2 (R00341, EC 4.1.1.49). Catalysed by phosphoenolpyruvate carboxykinase (ATP): pckA (CVULP_1153).
- (S)-Malate <=> Pyruvate + CO2. (S)-Malate + NADP+ <=> Pyruvate + CO2 + NADPH + H+ (R00216, EC 1.1.1.40). Catalysed by malate dehydrogenase (oxaloacetate-decarboxylating)(NADP+): mez (CVULP_1380).
- D-Ribose 5-phosphate <=> 5-Phospho-alpha-D-ribose 1-diphosphate. ATP + D-Ribose 5-phosphate <=> AMP + 5-Phospho-alpha-D-ribose 1-diphosphate (R01049, EC 2.7.6.1). Catalysed by ribose-phosphate pyrophosphokinase: prs (CVULP_1173).
- (Z)-But-2-ene-1,2,3-tricarboxylate <=> (2S,3R)-3-Hydroxybutane-1,2,3-tricarboxylate. (2S,3R)-3-Hydroxybutane-1,2,3-tricarboxylate <=> (Z)-But-2-ene-1,2,3-tricarboxylate + H2O (R04425, EC 4.2.1.99). Catalysed by aconitate hydratase 2 / 2-methylisocitrate dehydratase: acnB.
- alpha-D-Glucose 6-phosphate <=> beta-D-Fructose 6-phosphate (R02740, EC 5.3.1.9). Catalysed by glucose-6-phosphate isomerase: pgi.
- Formate => CO2. Formate + NAD+ <=> H+ + CO2 + NADH (R00519, EC 1.17.1.9). Catalysed by formate dehydrogenase major subunit: fdhA (CVULP_1521); formate dehydrogenase subunit gamma: fdhC (CVULP_1519).

This pathway is Carbon metabolism - Campylobacter vulpis.
KEGG pathway cvu01200
Class: Pathway map

Carbon metabolism is the most basic aspect of life. This map presents an overall view of central carbon metabolism, where the number of carbons is shown for each compound denoted by a circle, excluding a cofactor (CoA, CoM, THF, or THMPT) that is replaced by an asterisk. The map contains carbon utilization pathways of glycolysis (map00010), pentose phosphate pathway (map00030), and citrate cycle (map00020), and six known carbon fixation pathways (map00710 and map00720) as well as some pathways of methane metabolism (map00680). The six carbon fixation pathways are: (1) reductive pentose phosphate cycle (Calvin cycle) in plants and cyanobacteria that perform oxygenic photosynthesis, (2) reductive citrate cycle in photosynthetic green sulfur bacteria and some chemolithoautotrophs, (3) 3-hydroxypropionate bi-cycle in photosynthetic green nonsulfur bacteria, two variants of 4-hydroxybutyrate pathways in Crenarchaeota called (4) hydroxypropionate-hydroxybutyrate cycle and (5) dicarboxylate-hydroxybutyrate cycle, and (6) reductive acetyl-CoA pathway in methanogenic bacteria.

## Modules complete in this genome
- Serine biosynthesis, glycerate-3P => serine (M00020)
- Citrate cycle, first carbon oxidation, oxaloacetate => 2-oxoglutarate (M00010)
- Glycolysis, core module involving three-carbon compounds (M00002)
- PRPP biosynthesis, ribose-5P => PRPP (M00005)
- Pentose phosphate pathway, non-oxidative phase, fructose-6P => ribose-5P (M00007)
- Phosphate acetyltransferase-acetate kinase pathway, acetyl-CoA => acetate (M00579)
- Pyruvate oxidation, pyruvate => acetyl-CoA (M00307)
